Nitrogen metabolism in an organism or community that the file does not name
Subsystem of SRR9275195.asm1 (Gibbons-Lab/2021_microbiome_course_data), a genome-scale metabolic model of an organism or community that the file does not name. It holds 6 reactions and 3 genes.
The model file names no subsystems; reactions are grouped by the subsystem or pathway that their identifiers have in BiGG, VMH, KEGG or MetaCyc, so a group may be only a fragment of its pathway.

1. Allantoinase, EC 3.5.2.5
   Allantoin + H2O => Allantoate + H+  (cytosol)
   Rhea 30819, 30820; MetaNetX MNXR95769

2. Carboxylic acid dissociation
   CO2 + H2O <=> Carbonic acid  (cytosol)
   Genes: k141_21_61
   MetaNetX MNXR138493

3. Nitrite Reductase (Ubiquinole-8, periplasm)
   2 H+ [periplasm] + Nitrite [periplasm] + 3 Ubiquinol-8 [cytosol] => 2 H2O [periplasm] + Ammonium [periplasm] + 3 Ubiquinone-8 [cytosol]
   Rhea 29155, 29156; MetaNetX MNXR102064

4. Ureidoglycolate hydrolase, EC 3.5.1.116, 3.5.3.19
   H2O + 2 H+ + (-)-Ureidoglycolate => CO2 + Glyoxylate + 2 Ammonium  (cytosol)
   Rhea 19809, 19810; KEGG R00469; MetaNetX MNXR105091

5. Glutamate dehydrogenase (NAD), EC 1.4.1.2, 1.4.1.3, 1.4.1.4
   L-Glutamate + H2O + NAD+ <=> 2-Oxoglutarate + 2 H+ + NADH + Ammonia  (cytosol)
   Genes: k141_21_48
   Rhea 15133, 15134; KEGG R00243; MetaNetX MNXR100085

6. L-glutamate ferredoxin oxidoreductase, EC 1.4.7.1
   2-Oxoglutarate + 2 Reduced ferredoxin + L-Glutamine + 2 H+ => 2 Oxidized ferredoxin + 2 L-Glutamate  (cytosol)
   Genes: k141_6_11
   KEGG R00021; MetaNetX MNXR100245